# Cardiolipin Biosynthesis CL(13:0/14:0/18:0/18:0) (SMP0225585)

Organism: Homo sapiens
Category: Metabolite Pathway / Metabolic

## Summary
Cardiolipin (CL) is an important component of the inner mitochondrial membrane where it constitutes about 20% of the total lipid composition. It is essential for the optimal function of numerous enzymes that are involved in mitochondrial energy metabolism (Wikipedia). Cardiolipin biosynthesis occurs mainly in the mitochondria, but there also exists an alternative synthesis route for CDP-diacylglycerol that takes place in the endoplasmic reticulum. This second route may supplement this pathway. All membrane-localized enzymes are coloured dark green in the image. First, dihydroxyacetone phosphate (or glycerone phosphate) from glycolysis is used by the cytosolic enzyme glycerol-3-phosphate dehydrogenase [NAD(+)] to synthesize sn-glycerol 3-phosphate. Second, the mitochondrial outer membrane enzyme glycerol-3-phosphate acyltransferase esterifies an acyl-group to the sn-1 position of sn-glycerol 3-phosphate to form 1-acyl-sn-glycerol 3-phosphate (lysophosphatidic acid or LPA). Third, the enzyme 1-acyl-sn-glycerol-3-phosphate acyltransferase converts LPA into phosphatidic acid (PA or 1,2-diacyl-sn-glycerol 3-phosphate) by esterifying an acyl-group to the sn-2 position of the glycerol backbone. PA is then transferred to the inner mitochondrial membrane to continue cardiolipin synthesis. Fourth, magnesium-dependent phosphatidate cytidylyltransferase catalyzes the conversion of PA into CDP-diacylglycerol. Fifth, CDP-diacylglycerol--glycerol-3-phosphate 3-phosphatidyltransferase synthesizes phosphatidylglycerophosphate (PGP). Sixth, phosphatidylglycerophosphatase and protein-tyrosine phosphatase dephosphorylates PGP to form phosphatidylglycerol (PG). Last, cardiolipin synthase catalyzes the synthesis of cardiolipin by transferring a phosphatidyl group from a second CDP-diacylglycerol to PG. It requires a divalent metal cation cofactor.

## Reactions among these elements
1. Dihydroxyacetone phosphate + NADH => Glycerol 3-phosphate + NAD; enzyme: Glycerol-3-phosphate dehydrogenase [NAD(+)], cytoplasmic (GPD1)

## Proteins
Glycerol-3-phosphate dehydrogenase [NAD(+)], cytoplasmic (GPD1, P21695); 1-Acyl-sn-glycerol-3-phosphate acyltransferase epsilon (AGPAT5, Q9NUQ2); Phosphatidate cytidylyltransferase 2 (CDS2, O95674); CDP-diacylglycerol--glycerol-3-phosphate 3-phosphatidyltransferase, mitochondrial (PGS1, Q32NB8); Phosphatidylglycerophosphatase and protein-tyrosine phosphatase 1 (PTPMT1, Q8WUK0); Cardiolipin synthase (CRLS1, Q9UJA2); Glycerol-3-phosphate acyltransferase

## Genes in the diagram
GPAM

## Metabolites
CDP-DG(18:0/18:0); Coenzyme A; Cytidine monophosphate; Cytidine triphosphate; Dihydroxyacetone phosphate; Glycerol 3-phosphate; Hydrogen Ion; NAD; NADH; PG(16:0/16:0); Phosphate; Pyrophosphate; Tetradecanoyl-CoA ; Tridecanoyl-CoA; Water

## References
PMID 16678169, PMID 21173190, PMID 22409430, PMID 18238778, PMID 16460752, PMID 24549054, PMID 7772607, PMID 14702039, PMID 17974005